Microbial metabolism in diverse environments - Mycobacterium leprae Br4923
KEGG pathway mlb01120
Organism: Mycobacterium leprae Br4923 (Prokaryotes > Bacteria > Actinomycetota > Mycobacterium)
Projected from a reference pathway through KEGG orthologs, so not all of it need apply to this organism.
Only part of this genome's gene assignments is listed here.
Class: Pathway map

[Pentose phosphate pathway, non-oxidative phase, fructose-6P => ribose-5P (module M00007, complete in this genome)]
(1) D-Fructose 6-phosphate + D-Glyceraldehyde 3-phosphate <=> D-Erythrose 4-phosphate + D-Xylulose 5-phosphate (R01067, EC 2.2.1.1). Catalysed by transketolase: tkt (MLBr00583).
(2) D-Erythrose 4-phosphate + D-Fructose 6-phosphate <=> Sedoheptulose 7-phosphate + D-Glyceraldehyde 3-phosphate. Sedoheptulose 7-phosphate + D-Glyceraldehyde 3-phosphate <=> D-Erythrose 4-phosphate + D-Fructose 6-phosphate (R08575, EC 2.2.1.2). Catalysed by transaldolase: tal (MLBr00582).
(3) Sedoheptulose 7-phosphate + D-Glyceraldehyde 3-phosphate <=> D-Ribose 5-phosphate + D-Xylulose 5-phosphate (R01641, EC 2.2.1.1). Catalysed by transketolase: tkt.
(4) D-Xylulose 5-phosphate <=> D-Ribulose 5-phosphate. D-Ribulose 5-phosphate <=> D-Xylulose 5-phosphate (R01529, EC 5.1.3.1). Catalysed by ribulose-phosphate 3-epimerase: rpe (MLBr00554).
(5) D-Ribulose 5-phosphate <=> D-Ribose 5-phosphate. D-Ribose 5-phosphate <=> D-Ribulose 5-phosphate (R01056, EC 5.3.1.6). Catalysed by ribose 5-phosphate isomerase B: MLBr01484.

[CAM (Crassulacean acid metabolism), dark (module M00168, complete in this genome)]
(1) Phosphoenolpyruvate + CO2 <=> Oxaloacetate. Orthophosphate + Oxaloacetate <=> H2O + Phosphoenolpyruvate + CO2 (R00345, EC 4.1.1.31). Catalysed by phosphoenolpyruvate carboxylase: ppc (MLBr00578).
(2) Oxaloacetate <=> (S)-Malate. (S)-Malate + NAD+ <=> Oxaloacetate + NADH + H+ (R00342, EC 1.1.1.37). Catalysed by malate dehydrogenase: mdh (MLBr01091).

[Reductive pentose phosphate cycle (Calvin cycle) (module M00165, partly present)]
(1) CO2 + D-Ribulose 1,5-bisphosphate <=> 3-Phospho-D-glycerate. Reaction R00024.
(2) 3-Phospho-D-glycerate <=> 3-Phospho-D-glyceroyl phosphate. ATP + 3-Phospho-D-glycerate <=> ADP + 3-Phospho-D-glyceroyl phosphate (R01512, EC 2.7.2.3). Catalysed by phosphoglycerate kinase: pgk (MLBr00571).
(3) 3-Phospho-D-glyceroyl phosphate <=> D-Glyceraldehyde 3-phosphate. D-Glyceraldehyde 3-phosphate + Orthophosphate + NAD+ <=> 3-Phospho-D-glyceroyl phosphate + NADH + H+ (R01061, EC 1.2.1.12). Catalysed by glyceraldehyde 3-phosphate dehydrogenase (phosphorylating): gap (MLBr00570).
(4) D-Glyceraldehyde 3-phosphate <=> Glycerone phosphate (R01015, EC 5.3.1.1). Catalysed by triosephosphate isomerase (TIM): tpi (MLBr00572).
(5) D-Glyceraldehyde 3-phosphate + Glycerone phosphate <=> D-Fructose 1,6-bisphosphate. D-Fructose 1,6-bisphosphate <=> Glycerone phosphate + D-Glyceraldehyde 3-phosphate (R01068, EC 4.1.2.13). Catalysed by fructose-bisphosphate aldolase, class II: fba (MLBr00286).
(6) D-Fructose 1,6-bisphosphate <=> D-Fructose 6-phosphate. D-Fructose 1,6-bisphosphate + H2O <=> D-Fructose 6-phosphate + Orthophosphate (R00762, EC 3.1.3.11). Catalysed by fructose-1,6-bisphosphatase II: MLBr01946.
(7) D-Fructose 6-phosphate + D-Glyceraldehyde 3-phosphate <=> D-Erythrose 4-phosphate + D-Xylulose 5-phosphate. Reaction R01067 (tkt), as in step 1 of module M00007.
(8) D-Erythrose 4-phosphate + Glycerone phosphate <=> Sedoheptulose 1,7-bisphosphate. Sedoheptulose 1,7-bisphosphate <=> Glycerone phosphate + D-Erythrose 4-phosphate (R01829, EC 4.1.2.13). Catalysed by fructose-bisphosphate aldolase, class II: fba.
(9) From the product of step 7: D-Erythrose 4-phosphate + D-Fructose 6-phosphate <=> Sedoheptulose 7-phosphate + D-Glyceraldehyde 3-phosphate. Reaction R08575 (tal), as in step 2 of module M00007.
(10) From the product of step 8: Sedoheptulose 1,7-bisphosphate <=> Sedoheptulose 7-phosphate. Reaction R01845.
(11) Sedoheptulose 7-phosphate + D-Glyceraldehyde 3-phosphate <=> D-Ribose 5-phosphate + D-Xylulose 5-phosphate. Reaction R01641 (tkt), as in step 3 of module M00007.
(12) D-Ribose 5-phosphate <=> D-Ribulose 5-phosphate. Reaction R01056 (MLBr01484), as in step 5 of module M00007.
(13) From the product of step 11: D-Xylulose 5-phosphate <=> D-Ribulose 5-phosphate. Reaction R01529 (rpe), as in step 4 of module M00007.
(14) D-Ribulose 5-phosphate <=> D-Ribulose 1,5-bisphosphate. Reaction R01523.

[Pentose phosphate pathway (Pentose phosphate cycle) (module M00004, partly present)]
(1) beta-D-Glucose 6-phosphate <=> D-Glucono-1,5-lactone 6-phosphate. Reaction R02736 or R10907.
(2) D-Glucono-1,5-lactone 6-phosphate <=> 6-Phospho-D-gluconate. D-Glucono-1,5-lactone 6-phosphate + H2O <=> 6-Phospho-D-gluconate (R02035, EC 3.1.1.31). Catalysed by 6-phosphogluconolactonase: pgl (MLBr00579).
(3) 6-Phospho-D-gluconate <=> D-Ribulose 5-phosphate. 6-Phospho-D-gluconate + NADP+ <=> D-Ribulose 5-phosphate + CO2 + NADPH + H+ (R01528, EC 1.1.1.44). Catalysed by 6-phosphogluconate dehydrogenase: gnd (MLBr02065). Alternatively: 6-Phospho-D-gluconate + NAD+ <=> D-Ribulose 5-phosphate + CO2 + NADH + H+ (R10221, EC 1.1.1.343). Catalysed by 6-phosphogluconate dehydrogenase: gnd.
(4) D-Ribulose 5-phosphate <=> D-Xylulose 5-phosphate. Reaction R01529 (rpe), as in step 4 of module M00007.
(5) From the product of step 3: D-Ribulose 5-phosphate <=> D-Ribose 5-phosphate. Reaction R01056 (MLBr01484), as in step 5 of module M00007.
(6) D-Ribose 5-phosphate + D-Xylulose 5-phosphate <=> Sedoheptulose 7-phosphate + D-Glyceraldehyde 3-phosphate. Reaction R01641 (tkt), as in step 3 of module M00007.
(7) Sedoheptulose 7-phosphate + D-Glyceraldehyde 3-phosphate <=> D-Erythrose 4-phosphate + D-Fructose 6-phosphate. Reaction R08575 (tal), as in step 2 of module M00007.
(8) D-Erythrose 4-phosphate + D-Xylulose 5-phosphate <=> D-Fructose 6-phosphate + D-Glyceraldehyde 3-phosphate. Reaction R01067 (tkt), as in step 1 of module M00007.
(9) D-Fructose 6-phosphate <=> alpha-D-Glucose 6-phosphate. alpha-D-Glucose 6-phosphate <=> D-Fructose 6-phosphate (R13199, EC 5.3.1.9). Catalysed by glucose-6-phosphate isomerase: pgi (MLBr00150).
(10) alpha-D-Glucose 6-phosphate <=> beta-D-Glucose 6-phosphate (R02739, EC 5.3.1.9). Catalysed by glucose-6-phosphate isomerase: pgi.

[Reductive citrate cycle (Arnon-Buchanan cycle) (module M00173, partly present)]
(1) Acetyl-CoA <=> Pyruvate. Reaction R01196 or R10866.
(2) Pyruvate <=> Phosphoenolpyruvate. ATP + Pyruvate + Orthophosphate <=> AMP + Phosphoenolpyruvate + Diphosphate (R00206, EC 2.7.9.1). Catalysed by pyruvate, orthophosphate dikinase: ppdK (MLBr00955).
(3) Phosphoenolpyruvate <=> Oxaloacetate. Reaction R00345 (ppc), as in step 1 of module M00168.
(4) Oxaloacetate <=> (S)-Malate. Reaction R00342 (mdh), as in step 2 of module M00168.
(5) (S)-Malate <=> Fumarate. (S)-Malate <=> Fumarate + H2O (R01082, EC 4.2.1.2). Catalysed by fumarate hydratase, class II: fum (MLBr01947).
(6) Fumarate <=> Succinate. Quinone + Succinate <=> Hydroquinone + Fumarate (R02164, EC 1.3.5.1). Catalysed by succinate dehydrogenase flavoprotein subunit: sdhA (MLBr00697); succinate dehydrogenase iron-sulfur subunit: sdhB (MLBr00696); succinate dehydrogenase cytochrome b subunit: sdhC (MLBr00699); succinate dehydrogenase membrane anchor subunit: sdhD (MLBr00698).
(7) Succinate <=> Succinyl-CoA. ATP + Succinate + CoA <=> ADP + Orthophosphate + Succinyl-CoA (R00405, EC 6.2.1.5). Catalysed by succinyl-CoA synthetase alpha subunit: sucD (MLBr00156); succinyl-CoA synthetase beta subunit: sucC (MLBr00155).
(8) Succinyl-CoA <=> 2-Oxoglutarate. Reaction R01197.
(9) 2-Oxoglutarate <=> Isocitrate. Isocitrate + NADP+ <=> 2-Oxoglutarate + CO2 + NADPH + H+ (R00267, EC 1.1.1.42). Catalysed by isocitrate dehydrogenase: icd2 (MLBr02672).
(10) Isocitrate <=> cis-Aconitate. Isocitrate <=> cis-Aconitate + H2O (R01900, EC 4.2.1.3). Catalysed by aconitate hydratase A / 2-methylisocitrate dehydratase: acn (MLBr01814).
(11) cis-Aconitate <=> Citrate. Citrate <=> cis-Aconitate + H2O (R01325, EC 4.2.1.3). Catalysed by aconitate hydratase A / 2-methylisocitrate dehydratase: acn.
(12) Citrate <=> (3S)-Citryl-CoA. Reaction R01322.
(13) (3S)-Citryl-CoA <=> Oxaloacetate + Acetyl-CoA. Reaction R00354.

[F420 biosynthesis, archaea (module M00378, partly present)]
(1) 5-Amino-6-(1-D-ribitylamino)uracil <=> 5-Amino-5-(4-hydroxybenzyl)-6-(D-ribitylimino)-5,6-dihydrouracil. 5-Amino-6-(1-D-ribitylamino)uracil + L-Tyrosine + S-Adenosyl-L-methionine <=> 5-Amino-5-(4-hydroxybenzyl)-6-(D-ribitylimino)-5,6-dihydrouracil + Iminoglycine + L-Methionine + 5'-Deoxyadenosine (R12161, EC 2.5.1.147). Catalysed by FO synthase: MLBr01492.
(2) 5-Amino-5-(4-hydroxybenzyl)-6-(D-ribitylimino)-5,6-dihydrouracil <=> 7,8-Didemethyl-8-hydroxy-5-deazariboflavin. 5-Amino-5-(4-hydroxybenzyl)-6-(D-ribitylimino)-5,6-dihydrouracil + S-Adenosyl-L-methionine <=> 7,8-Didemethyl-8-hydroxy-5-deazariboflavin + Ammonia + L-Methionine + 5'-Deoxyadenosine (R12162, EC 4.3.1.32). Catalysed by FO synthase: MLBr01492.
(3) New starting compound: (2S)-2-Phospholactate <=> (2S)-Lactyl-2-diphospho-5'-guanosine. (2S)-2-Phospholactate + GTP <=> (2S)-Lactyl-2-diphospho-5'-guanosine + Diphosphate (R09397, EC 2.7.7.68). Catalysed by 2-phospho-L-lactate/phosphoenolpyruvate guanylyltransferase: MLBr01680.
(4) (2S)-Lactyl-2-diphospho-5'-guanosine + 7,8-Didemethyl-8-hydroxy-5-deazariboflavin <=> Coenzyme F420-0. 7,8-Didemethyl-8-hydroxy-5-deazariboflavin + (2S)-Lactyl-2-diphospho-5'-guanosine <=> Coenzyme F420-0 + GMP (R09398, EC 2.7.8.28). Catalysed by LPPG:FO 2-phospho-L-lactate transferase: MLBr00759.
(5) Coenzyme F420-0 <=> Coenzyme F420-1. Coenzyme F420-0 + GTP + L-Glutamate <=> Coenzyme F420-1 + GDP + Orthophosphate (R09399, EC 6.3.2.31). Catalysed by dehydro coenzyme F420 reductase / coenzyme F420-0:L-glutamate ligase / coenzyme F420-1:gamma-L-glutamate ligase: MLBr00758.
(6) Coenzyme F420-1 <=> Coenzyme F420. Coenzyme F420-1 + GTP + L-Glutamate <=> Coenzyme F420 + GDP + Orthophosphate (R09400, EC 6.3.2.34). Catalysed by dehydro coenzyme F420 reductase / coenzyme F420-0:L-glutamate ligase / coenzyme F420-1:gamma-L-glutamate ligase: MLBr00758.

[Further reactions]
- Acetyl-CoA <=> Malonyl-CoA. ATP + Acetyl-CoA + HCO3- <=> ADP + Orthophosphate + Malonyl-CoA (R00742, EC 6.4.1.2). Catalysed by acetyl-CoA carboxylase biotin carboxyl carrier protein: MLBr00802; acetyl-CoA/propionyl-CoA/long-chain acyl-CoA carboxylase, biotin carboxylase, biotin carboxyl carrier protein: bccA (MLBr00726); acetyl-CoA/propionyl-CoA carboxylase carboxyl transferase subunit: MLBr01657.
- 3-Hydroxypropionyl-CoA <=> Propenoyl-CoA. 3-Hydroxypropionyl-CoA <=> Propenoyl-CoA + H2O (R03045, EC 4.2.1.17). Catalysed by enoyl-CoA hydratase: MLBr01241, MLBr01724, MLBr02402; 3-hydroxyacyl-CoA dehydrogenase / enoyl-CoA hydratase / 3-hydroxybutyryl-CoA epimerase: fadB (MLBr02161).
- Propanoyl-CoA <=> (S)-Methylmalonyl-CoA. ATP + Propanoyl-CoA + HCO3- <=> ADP + Orthophosphate + (S)-Methylmalonyl-CoA (R01859, EC 6.4.1.3). Catalysed by acetyl-CoA/propionyl-CoA/long-chain acyl-CoA carboxylase, biotin carboxylase, biotin carboxyl carrier protein: bccA; acetyl-CoA/propionyl-CoA carboxylase carboxyl transferase subunit: MLBr01657; propionyl-CoA/long-chain acyl-CoA carboxylase carboxyl transferase subunit: accD5 (MLBr00731); acyl-CoA carboxylase epsilon subunit: MLBr00730.
- (S)-Methylmalonyl-CoA <=> (R)-Methylmalonyl-CoA. (R)-Methylmalonyl-CoA <=> (S)-Methylmalonyl-CoA (R02765, EC 5.1.99.1). Catalysed by methylmalonyl-CoA/ethylmalonyl-CoA epimerase: MLBr01157.
- (R)-Methylmalonyl-CoA <=> Succinyl-CoA (R00833, EC 5.4.99.2). Catalysed by methylmalonyl-CoA mutase: mutB (MLBr01799), mutA (MLBr01800).
- Crotonoyl-CoA <=> (S)-3-Hydroxybutanoyl-CoA. (S)-3-Hydroxybutanoyl-CoA <=> Crotonoyl-CoA + H2O (R03026, EC 4.2.1.17). Catalysed by enoyl-CoA hydratase: MLBr01241, MLBr01724, MLBr02402; 3-hydroxyacyl-CoA dehydrogenase / enoyl-CoA hydratase / 3-hydroxybutyryl-CoA epimerase: fadB.
- (S)-3-Hydroxybutanoyl-CoA <=> Acetoacetyl-CoA. (S)-3-Hydroxybutanoyl-CoA + NAD+ <=> Acetoacetyl-CoA + NADH + H+ (R01975, EC 1.1.1.35). Catalysed by 3-hydroxyacyl-CoA dehydrogenase / enoyl-CoA hydratase / 3-hydroxybutyryl-CoA epimerase: fadB.
- Acetoacetyl-CoA <=> Acetyl-CoA. 2 Acetyl-CoA <=> CoA + Acetoacetyl-CoA (R00238, EC 2.3.1.9). Catalysed by acetyl-CoA C-acetyltransferase: fadA4 (MLBr01158), fadA (MLBr02162), fadA2 (MLBr02564).
- (2S)-Ethylmalonyl-CoA <=> (2R)-Ethylmalonyl-CoA (R09979, EC 5.1.99.1). Catalysed by methylmalonyl-CoA/ethylmalonyl-CoA epimerase: MLBr01157.
- Oxaloacetate + Acetyl-CoA <=> Citrate. Citrate + CoA <=> Acetyl-CoA + H2O + Oxaloacetate (R00351, EC 2.3.3.1). Catalysed by citrate synthase: gltA2 (MLBr02130).
- Isocitrate <=> Oxalosuccinate. Isocitrate + NADP+ <=> Oxalosuccinate + NADPH + H+ (R01899, EC 1.1.1.42). Catalysed by isocitrate dehydrogenase: icd2.
- Oxalosuccinate <=> 2-Oxoglutarate. Oxalosuccinate <=> 2-Oxoglutarate + CO2 (R00268, EC 1.1.1.42). Catalysed by isocitrate dehydrogenase: icd2.
- 2-Oxoglutarate <=> L-Glutamate. L-Glutamate + NADP+ + H2O <=> 2-Oxoglutarate + Ammonia + NADPH + H+ (R00248, EC 1.4.1.13). Catalysed by glutamate synthase (NADPH) large chain: gltB (MLBr00061); glutamate synthase (NADPH) small chain: gltD (MLBr00062).
- 5-Aminopentanoate <=> 5-Oxopentanoate. 5-Aminopentanoate + 2-Oxoglutarate <=> 5-Oxopentanoate + L-Glutamate (R02274, EC 2.6.1.48). Catalysed by 4-aminobutyrate aminotransferase / (S)-3-amino-2-methylpropionate transaminase / 5-aminovalerate transaminase: gabT (MLBr00485).
- 5-Oxopentanoate <=> Glutarate. 5-Oxopentanoate + NAD+ + H2O <=> Glutarate + NADH + H+ (R02401, EC 1.2.1.20). Catalysed by succinate-semialdehyde dehydrogenase / glutarate-semialdehyde dehydrogenase: gabD (MLBr02573).
- Glycine <=> L-Serine. 5,10-Methylenetetrahydrofolate + Glycine + H2O <=> Tetrahydrofolate + L-Serine (R00945, EC 2.1.2.1). Catalysed by glycine hydroxymethyltransferase: glyA (MLBr01953).
- 2-Phospho-D-glycerate <=> Phosphoenolpyruvate. 2-Phospho-D-glycerate <=> Phosphoenolpyruvate + H2O (R00658, EC 4.2.1.11). Catalysed by enolase 1/2/3: eno (MLBr00255).
- 5-Carboxy-2-pentenoyl-CoA <=> (3S)-3-Hydroxyadipyl-CoA. 5-Carboxy-2-pentenoyl-CoA + H2O <=> (3S)-3-Hydroxyadipyl-CoA (R06942, EC 4.2.1.17). Catalysed by enoyl-CoA hydratase: MLBr01241, MLBr01724, MLBr02402; 3-hydroxyacyl-CoA dehydrogenase / enoyl-CoA hydratase / 3-hydroxybutyryl-CoA epimerase: fadB.
- (3S)-3-Hydroxyadipyl-CoA <=> 3-Oxoadipyl-CoA. (3S)-3-Hydroxyadipyl-CoA + NAD+ <=> 3-Oxoadipyl-CoA + NADH + H+ (R06941, EC 1.1.1.157, 1.1.1.35). Catalysed by 3-hydroxybutyryl-CoA dehydrogenase: fadB2 (MLBr02461); 3-hydroxyacyl-CoA dehydrogenase / enoyl-CoA hydratase / 3-hydroxybutyryl-CoA epimerase: fadB.
- 10-Formyltetrahydrofolate <=> 5,10-Methenyltetrahydrofolate. 5,10-Methenyltetrahydrofolate + H2O <=> 10-Formyltetrahydrofolate + H+ (R01655, EC 3.5.4.9). Catalysed by methylenetetrahydrofolate dehydrogenase (NADP+) / methenyltetrahydrofolate cyclohydrolase: folD (MLBr00674).
- 5,10-Methenyltetrahydrofolate <=> 5,10-Methylenetetrahydrofolate. 5,10-Methylenetetrahydrofolate + NADP+ <=> 5,10-Methenyltetrahydrofolate + NADPH (R01220, EC 1.5.1.5). Catalysed by methylenetetrahydrofolate dehydrogenase (NADP+) / methenyltetrahydrofolate cyclohydrolase: folD.
- (2R)-3-Sulfolactate <=> 3-Sulfopyruvate. (2R)-3-Sulfolactate + NAD+ <=> 3-Sulfopyruvate + NADH + H+ (R07136, EC 1.1.1.37). Catalysed by malate dehydrogenase: mdh.
- L-Aspartate <=> 4-Phospho-L-aspartate. ATP + L-Aspartate <=> ADP + 4-Phospho-L-aspartate (R00480, EC 2.7.2.4). Catalysed by aspartate kinase: ask (MLBr02323).
- 4-Phospho-L-aspartate <=> L-Aspartate 4-semialdehyde. L-Aspartate 4-semialdehyde + Orthophosphate + NADP+ <=> 4-Phospho-L-aspartate + NADPH + H+ (R02291, EC 1.2.1.11). Catalysed by aspartate-semialdehyde dehydrogenase: asd (MLBr02322).
- D-Fructose 6-phosphate <=> D-Fructose 1,6-bisphosphate. ATP + D-Fructose 6-phosphate <=> ADP + D-Fructose 1,6-bisphosphate (R00756, EC 2.7.1.11). Catalysed by ATP-dependent phosphofructokinase / diphosphate-dependent phosphofructokinase: pfkA (MLBr01701).
- (Z)-But-2-ene-1,2,3-tricarboxylate <=> (2S,3R)-3-Hydroxybutane-1,2,3-tricarboxylate. (2S,3R)-3-Hydroxybutane-1,2,3-tricarboxylate <=> (Z)-But-2-ene-1,2,3-tricarboxylate + H2O (R04425, EC 4.2.1.99). Catalysed by aconitate hydratase A / 2-methylisocitrate dehydratase: acn.
- Acetaldehyde <=> Acetate. Acetaldehyde + NAD+ + H2O <=> Acetate + NADH + H+ (R00710, EC 1.2.1.3). Catalysed by aldehyde dehydrogenase (NAD+): MLBr02639.
- Glycolate <=> Glyoxylate. Glycolate + Oxygen <=> Glyoxylate + Hydrogen peroxide (R00475, EC 1.1.3.15). Catalysed by glycolate dehydrogenase FAD-linked subunit: MLBr01103.
- Glycolate <=> Glyoxylate. Glycolate + Acceptor <=> Glyoxylate + Reduced acceptor (R00476, EC 1.1.99.14). Catalysed by glycolate dehydrogenase FAD-linked subunit: MLBr01103.
- (S)-Malate <=> Glyoxylate. (S)-Malate + CoA <=> Acetyl-CoA + H2O + Glyoxylate (R00472, EC 2.3.3.9). Catalysed by malate synthase: glcB (MLBr02069).
- Pyruvate <=> Phosphoenolpyruvate. ATP + Pyruvate <=> ADP + Phosphoenolpyruvate (R00200, EC 2.7.1.40). Catalysed by pyruvate kinase: pykA (MLBr01277).
- Phosphoenolpyruvate <=> Enolpyruvoyl-2-diphospho-5'-guanosine. Phosphoenolpyruvate + GTP <=> Enolpyruvoyl-2-diphospho-5'-guanosine + Diphosphate (R12646, EC 2.7.7.105). Catalysed by 2-phospho-L-lactate/phosphoenolpyruvate guanylyltransferase: MLBr01680.
- Enolpyruvoyl-2-diphospho-5'-guanosine + 7,8-Didemethyl-8-hydroxy-5-deazariboflavin <=> Dehydro coenzyme F420-0. Enolpyruvoyl-2-diphospho-5'-guanosine + 7,8-Didemethyl-8-hydroxy-5-deazariboflavin <=> GMP + Dehydro coenzyme F420-0 (R12648, EC 2.7.8.28). Catalysed by LPPG:FO 2-phospho-L-lactate transferase: MLBr00759.
- Dehydro coenzyme F420-0 <=> Coenzyme F420-0. Coenzyme F420-0 + FMN <=> Dehydro coenzyme F420-0 + Reduced FMN (R12720, EC 1.3.8.17). Catalysed by dehydro coenzyme F420 reductase / coenzyme F420-0:L-glutamate ligase / coenzyme F420-1:gamma-L-glutamate ligase: MLBr00758.
- Pyruvate <=> Acetyl-CoA. Pyruvate + CoA + NAD+ <=> Acetyl-CoA + CO2 + NADH + H+ (R00209, EC 1.2.1.104). Catalysed by pyruvate dehydrogenase E1 component: aceE (MLBr01651); dihydrolipoyl dehydrogenase: lpd (MLBr02387); pyruvate dehydrogenase E2 component (dihydrolipoyllysine-residue acetyltransferase): MLBr00861.
- Succinate semialdehyde <=> Succinate. Succinate semialdehyde + NAD+ + H2O <=> Succinate + NADH + H+ (R00713, EC 1.2.1.16). Catalysed by succinate-semialdehyde dehydrogenase / glutarate-semialdehyde dehydrogenase: gabD.
- Succinate semialdehyde <=> Succinate. Succinate semialdehyde + NADP+ + H2O <=> Succinate + NADPH + H+ (R00714, EC 1.2.1.16, 1.2.1.79). Catalysed by succinate-semialdehyde dehydrogenase / glutarate-semialdehyde dehydrogenase: gabD.
- (S)-3-Hydroxybutanoyl-CoA <=> Acetoacetyl-CoA. (S)-3-Hydroxybutanoyl-CoA + NADP+ <=> Acetoacetyl-CoA + NADPH + H+ (R01976, EC 1.1.1.157). Catalysed by 3-hydroxybutyryl-CoA dehydrogenase: fadB2.
- Oxaloacetate <=> Phosphoenolpyruvate. GTP + Oxaloacetate <=> GDP + Phosphoenolpyruvate + CO2 (R00431, EC 4.1.1.32). Catalysed by phosphoenolpyruvate carboxykinase (GTP): pckA (MLBr02624).
- Oxaloacetate <=> Phosphoenolpyruvate. ITP + Oxaloacetate <=> IDP + Phosphoenolpyruvate + CO2 (R00726, EC 4.1.1.32). Catalysed by phosphoenolpyruvate carboxykinase (GTP): pckA.
- L-Glutamate <=> L-Glutamine. 2 L-Glutamate + NADP+ <=> L-Glutamine + 2-Oxoglutarate + NADPH + H+ (R00114, EC 1.4.1.13). Catalysed by glutamate synthase (NADPH) large chain: gltB; glutamate synthase (NADPH) small chain: gltD.
- L-Glutamate <=> 2-Oxoglutarate. L-Glutamate + NAD+ + H2O <=> 2-Oxoglutarate + Ammonia + NADH + H+ (R00243, EC 1.4.1.2). Catalysed by glutamate dehydrogenase: MLBr01249.
- 2-Oxoglutarate <=> Succinyl-CoA. 2-Oxoglutarate + CoA + NAD+ <=> Succinyl-CoA + CO2 + NADH + H+ (R08549, EC 1.2.1.105). Catalysed by dihydrolipoyl dehydrogenase: lpd; multifunctional 2-oxoglutarate metabolism enzyme: odhA (MLBr01095).
- 4-Aminobutanoate <=> Succinate semialdehyde. 4-Aminobutanoate + 2-Oxoglutarate <=> Succinate semialdehyde + L-Glutamate (R01648, EC 2.6.1.19). Catalysed by 4-aminobutyrate aminotransferase / (S)-3-amino-2-methylpropionate transaminase / 5-aminovalerate transaminase: gabT.
- L-Glutamate <=> L-Glutamyl-tRNA(Glu). tRNA(Glu) + L-Glutamate + ATP <=> L-Glutamyl-tRNA(Glu) + Diphosphate + AMP (R05578, EC 6.1.1.17). Catalysed by glutamyl-tRNA synthetase: gltS (MLBr01688).
- L-Glutamyl-tRNA(Glu) <=> (S)-4-Amino-5-oxopentanoate. L-Glutamyl-tRNA(Glu) + NADPH + H+ <=> (S)-4-Amino-5-oxopentanoate + tRNA(Glu) + NADP+ (R04109, EC 1.2.1.70). Catalysed by glutamyl-tRNA reductase: hemA (MLBr02422).
- (S)-4-Amino-5-oxopentanoate <=> 5-Aminolevulinate. 5-Aminolevulinate <=> (S)-4-Amino-5-oxopentanoate (R02272, EC 5.4.3.8). Catalysed by glutamate-1-semialdehyde 2,1-aminomutase: hemL (MLBr02414).
- 5-Aminolevulinate <=> Porphobilinogen. 2 5-Aminolevulinate <=> Porphobilinogen + 2 H2O (R00036, EC 4.2.1.24). Catalysed by porphobilinogen synthase: hemB (MLBr02419).
- Porphobilinogen <=> Hydroxymethylbilane. 4 Porphobilinogen + H2O <=> Hydroxymethylbilane + 4 Ammonia (R00084, EC 2.5.1.61). Catalysed by hydroxymethylbilane synthase: hemC (MLBr02421).
- Hydroxymethylbilane <=> Uroporphyrinogen III. Hydroxymethylbilane <=> Uroporphyrinogen III + H2O (R03165, EC 4.2.1.75). Catalysed by uroporphyrinogen III methyltransferase / synthase: hemD (MLBr02420).
- Uroporphyrinogen III <=> Precorrin 2. 2 S-Adenosyl-L-methionine + Uroporphyrinogen III <=> 2 S-Adenosyl-L-homocysteine + Precorrin 2 (R03194, EC 2.1.1.107). Catalysed by uroporphyrinogen III methyltransferase / synthase: hemD.
- Isocitrate <=> Glyoxylate. Isocitrate <=> Succinate + Glyoxylate (R00479, EC 4.1.3.1). Catalysed by isocitrate/methylisocitrate lyase: aceA (MLBr01985).
- 3-Phospho-D-glycerate <=> 3-Phosphonooxypyruvate. 3-Phospho-D-glycerate + NAD+ <=> 3-Phosphonooxypyruvate + NADH + H+ (R01513, EC 1.1.1.95). Catalysed by D-3-phosphoglycerate dehydrogenase / 2-oxoglutarate reductase: serA (MLBr01692).
- D-Fructose 6-phosphate <=> D-Fructose 1,6-bisphosphate. Diphosphate + D-Fructose 6-phosphate <=> Orthophosphate + D-Fructose 1,6-bisphosphate (R00764, EC 2.7.1.90). Catalysed by ATP-dependent phosphofructokinase / diphosphate-dependent phosphofructokinase: pfkA.
- D-Ribose 5-phosphate <=> 5-Phospho-alpha-D-ribose 1-diphosphate. ATP + D-Ribose 5-phosphate <=> AMP + 5-Phospho-alpha-D-ribose 1-diphosphate (R01049, EC 2.7.6.1). Catalysed by ribose-phosphate pyrophosphokinase: prsA (MLBr00248).
- L-Serine <=> O-Acetyl-L-serine. L-Serine + Acetyl-CoA <=> O-Acetyl-L-serine + CoA (R00586, EC 2.3.1.30). Catalysed by serine O-acetyltransferase: cysE (MLBr00838).
- Hydrogen sulfide + O-Acetyl-L-serine <=> Acetate + L-Cysteine. O-Acetyl-L-serine + Hydrogen sulfide <=> L-Cysteine + Acetate (R00897, EC 2.5.1.47). Catalysed by cysteine synthase: cysK (MLBr00839).
- L-Serine <=> 5,10-Methylenetetrahydromethanopterin. L-Serine + 5,6,7,8-Tetrahydromethanopterin <=> 5,10-Methylenetetrahydromethanopterin + Glycine + H2O (R09099, EC 2.1.2.1). Catalysed by glycine hydroxymethyltransferase: glyA.
- 2-Phospho-D-glycerate <=> 3-Phospho-D-glycerate (R01518, EC 5.4.2.11). Catalysed by 2,3-bisphosphoglycerate-dependent phosphoglycerate mutase: gpm (MLBr02441).
- alpha-D-Glucose 6-phosphate <=> beta-D-Fructose 6-phosphate (R02740, EC 5.3.1.9). Catalysed by glucose-6-phosphate isomerase: pgi.
- L-Aspartate 4-semialdehyde <=> (2S,4S)-4-Hydroxy-2,3,4,5-tetrahydrodipicolinate. L-Aspartate 4-semialdehyde + Pyruvate <=> (2S,4S)-4-Hydroxy-2,3,4,5-tetrahydrodipicolinate + H2O (R10147, EC 4.3.3.7). Catalysed by 4-hydroxy-tetrahydrodipicolinate synthase: dapA (MLBr01513).
- 3-Hydroxypimeloyl-CoA <=> 3-Oxopimeloyl-CoA. 3-Hydroxypimeloyl-CoA + NAD+ <=> 3-Oxopimeloyl-CoA + NADH + H+ (R05305, EC 1.1.1.35). Catalysed by 3-hydroxyacyl-CoA dehydrogenase / enoyl-CoA hydratase / 3-hydroxybutyryl-CoA epimerase: fadB.
- Ammonia <=> L-Glutamine. ATP + L-Glutamate + Ammonia <=> ADP + Orthophosphate + L-Glutamine (R00253, EC 6.3.1.2). Catalysed by glutamine synthetase: glnA (MLBr00925), glnA2 (MLBr01631).
- Acrylic acid <=> Acrylamide. Acrylic acid + Ammonia <=> Acrylamide + H2O (R05551, EC 3.5.1.4). Catalysed by amidase: MLBr01596.
- 3'-Phosphoadenylyl sulfate <=> Adenylyl sulfate. 3'-Phosphoadenylyl sulfate + H2O <=> Adenylyl sulfate + Orthophosphate (R00508, EC 3.1.3.7). Catalysed by 3'(2'), 5'-bisphosphate nucleotidase: MLBr01301.
- O-Succinyl-L-homoserine + Hydrogen sulfide <=> L-Homocysteine + Succinate (R01288, EC 2.5.1.48, 2.5.1.-). Catalysed by cystathionine gamma-synthase: metB (MLBr02394); O-succinylhomoserine sulfhydrylase: metZ (MLBr00275).
- Thiosulfate <=> Sulfite. Thiosulfate + Cyanide ion <=> Sulfite + Thiocyanate (R01931, EC 2.8.1.1). Catalysed by thiosulfate/3-mercaptopyruvate sulfurtransferase: sseA (MLBr00728), cysA3 (MLBr02198).
- D-Glucose 1-phosphate <=> UDP-glucose. UTP + D-Glucose 1-phosphate <=> Diphosphate + UDP-glucose (R00289, EC 2.7.7.9). Catalysed by UTP--glucose-1-phosphate uridylyltransferase: galU (MLBr00182).
- O-Phospho-L-serine <=> L-Serine. O-Phospho-L-serine + H2O <=> L-Serine + Orthophosphate (R00582, EC 3.1.3.3). Catalysed by phosphoserine phosphatase: MLBr01727.
- Ethanol <=> Acetaldehyde. Ethanol + NADP+ <=> Acetaldehyde + NADPH + H+ (R00746, EC 1.1.1.2). Catalysed by alcohol dehydrogenase (NADP+): adhA (MLBr01730).
- Ethanol <=> Acetaldehyde. Ethanol + NAD+ <=> Acetaldehyde + NADH + H+ (R00754, EC 1.1.1.1). Catalysed by alcohol dehydrogenase, propanol-preferring: MLBr02053.
- D-Fructose 1-phosphate <=> Glycerone phosphate. D-Fructose 1-phosphate <=> Glycerone phosphate + D-Glyceraldehyde (R02568, EC 4.1.2.13). Catalysed by fructose-bisphosphate aldolase, class II: fba.
- beta-D-Glucose <=> beta-D-Glucose 6-phosphate. Polyphosphate + beta-D-Glucose <=> Polyphosphate + beta-D-Glucose 6-phosphate (R02187, EC 2.7.1.63). Catalysed by polyphosphate glucokinase: ppgK (MLBr01023).
- alpha-D-Glucose <=> alpha-D-Glucose 6-phosphate. Polyphosphate + alpha-D-Glucose <=> Polyphosphate + alpha-D-Glucose 6-phosphate (R02189, EC 2.7.1.63). Catalysed by polyphosphate glucokinase: ppgK.
- Cholesterol <=> Cholest-4-en-3-one. Cholesterol + Oxygen <=> Cholest-4-en-3-one + Hydrogen peroxide (R01459, EC 1.1.3.6). Catalysed by cholesterol oxidase: choD (MLBr00389).
- Pyridoxine <=> Pyridoxal. Pyridoxine + NADP+ <=> Pyridoxal + NADPH + H+ (R01708, EC 1.1.1.65). Catalysed by pyridoxine 4-dehydrogenase: MLBr00458.
- Pyridoxamine <=> Pyridoxal. Pyridoxamine + H2O + Oxygen <=> Pyridoxal + Ammonia + Hydrogen peroxide (R01710, EC 1.4.3.5). Catalysed by pyridoxamine 5'-phosphate oxidase: pdxH (MLBr02131).
- Pyridoxine <=> Pyridoxal. Pyridoxine + Oxygen <=> Pyridoxal + Hydrogen peroxide (R01711, EC 1.4.3.5). Catalysed by pyridoxamine 5'-phosphate oxidase: pdxH.
- L-Homoserine <=> O-Phospho-L-homoserine. ATP + L-Homoserine <=> ADP + O-Phospho-L-homoserine (R01771, EC 2.7.1.39). Catalysed by homoserine kinase: thrB (MLBr01131).
- O-Phospho-L-homoserine <=> L-Threonine. O-Phospho-L-homoserine + H2O <=> L-Threonine + Orthophosphate (R01466, EC 4.2.3.1). Catalysed by threonine synthase: thrC (MLBr01130).
- L-Homoserine <=> L-Aspartate 4-semialdehyde. L-Homoserine + NAD+ <=> L-Aspartate 4-semialdehyde + NADH + H+ (R01773, EC 1.1.1.3). Catalysed by homoserine dehydrogenase: hom (MLBr01129).
- L-Homoserine <=> L-Aspartate 4-semialdehyde. L-Homoserine + NADP+ <=> L-Aspartate 4-semialdehyde + NADPH + H+ (R01775, EC 1.1.1.3). Catalysed by homoserine dehydrogenase: hom.
- L-Homoserine <=> O-Succinyl-L-homoserine. Succinyl-CoA + L-Homoserine <=> CoA + O-Succinyl-L-homoserine (R01777, EC 2.3.1.46). Catalysed by homoserine O-acetyltransferase/O-succinyltransferase: metA (MLBr00682).
- N-Succinyl-LL-2,6-diaminoheptanedioate <=> LL-2,6-Diaminoheptanedioate. N-Succinyl-LL-2,6-diaminoheptanedioate + H2O <=> Succinate + LL-2,6-Diaminoheptanedioate (R02734, EC 3.5.1.18). Catalysed by succinyl-diaminopimelate desuccinylase: dapE (MLBr01059).
- LL-2,6-Diaminoheptanedioate <=> meso-2,6-Diaminoheptanedioate (R02735, EC 5.1.1.7). Catalysed by diaminopimelate epimerase: dapF (MLBr00996).
- meso-2,6-Diaminoheptanedioate <=> L-Lysine. meso-2,6-Diaminoheptanedioate <=> L-Lysine + CO2 (R00451, EC 4.1.1.20). Catalysed by diaminopimelate decarboxylase: lysA (MLBr01128).
- D-Allose 6-phosphate <=> D-Allulose 6-phosphate (R09030, EC 5.3.1.6). Catalysed by ribose 5-phosphate isomerase B: MLBr01484.
- (2E)-5-Methylhexa-2,4-dienoyl-CoA <=> 3-Hydroxy-5-methylhex-4-enoyl-CoA. (2E)-5-Methylhexa-2,4-dienoyl-CoA + H2O <=> 3-Hydroxy-5-methylhex-4-enoyl-CoA (R08093, EC 4.2.1.17). Catalysed by enoyl-CoA hydratase: MLBr01241, MLBr01724, MLBr02402; 3-hydroxyacyl-CoA dehydrogenase / enoyl-CoA hydratase / 3-hydroxybutyryl-CoA epimerase: fadB.
- 3-Hydroxy-5-methylhex-4-enoyl-CoA <=> 5-Methyl-3-oxo-4-hexenoyl-CoA. 3-Hydroxy-5-methylhex-4-enoyl-CoA + NAD+ <=> 5-Methyl-3-oxo-4-hexenoyl-CoA + NADH + H+ (R08094, EC 1.1.1.35). Catalysed by 3-hydroxyacyl-CoA dehydrogenase / enoyl-CoA hydratase / 3-hydroxybutyryl-CoA epimerase: fadB.
- O-Phospho-L-serine <=> 3-Phosphonooxypyruvate. O-Phospho-L-serine + 2-Oxoglutarate <=> 3-Phosphonooxypyruvate + L-Glutamate (R04173, EC 2.6.1.52). Catalysed by phosphoserine aminotransferase: serC (MLBr02136).
- Protoanemonin <=> cis-Acetylacrylate. Protoanemonin + H2O <=> cis-Acetylacrylate (R05510, EC 3.1.1.45). Catalysed by carboxymethylenebutenolidase: MLBr01444.
- 2,3,4,5-Tetrahydrodipicolinate <=> N-Succinyl-2-L-amino-6-oxoheptanedioate. Succinyl-CoA + 2,3,4,5-Tetrahydrodipicolinate + H2O <=> CoA + N-Succinyl-2-L-amino-6-oxoheptanedioate (R04365, EC 2.3.1.117). Catalysed by 2,3,4,5-tetrahydropyridine-2,6-dicarboxylate N-succinyltransferase: MLBr01058.
- N-Succinyl-LL-2,6-diaminoheptanedioate <=> N-Succinyl-2-L-amino-6-oxoheptanedioate. N-Succinyl-LL-2,6-diaminoheptanedioate + 2-Oxoglutarate <=> N-Succinyl-2-L-amino-6-oxoheptanedioate + L-Glutamate (R04475, EC 2.6.1.17). Catalysed by acetylornithine/N-succinyldiaminopimelate aminotransferase: argD (MLBr01409).
- cis-4-Carboxymethylenebut-2-en-4-olide <=> 2-Maleylacetate. cis-4-Carboxymethylenebut-2-en-4-olide + H2O <=> 2-Maleylacetate (R03893, EC 3.1.1.45). Catalysed by carboxymethylenebutenolidase: MLBr01444.
- Chloroacetaldehyde <=> Chloroacetic acid. Chloroacetaldehyde + NAD+ + H2O <=> Chloroacetic acid + NADH + H+ (R05286, EC 1.2.1.3). Catalysed by aldehyde dehydrogenase (NAD+): MLBr02639.
- trans-3-Chloro-2-propene-1-ol <=> trans-3-Chloroallyl aldehyde. trans-3-Chloro-2-propene-1-ol + NAD+ <=> trans-3-Chloroallyl aldehyde + NADH + H+ (R05233, EC 1.1.1.1). Catalysed by alcohol dehydrogenase, propanol-preferring: MLBr02053.
- trans-3-Chloroallyl aldehyde <=> trans-3-Chloroacrylic acid. trans-3-Chloroallyl aldehyde + H2O <=> trans-3-Chloroacrylic acid + 2 H+ (R05237, EC 1.2.1.3). Catalysed by aldehyde dehydrogenase (NAD+): MLBr02639.
- cis-3-Chloro-2-propene-1-ol <=> cis-3-Chloroallyl aldehyde. cis-3-Chloro-2-propene-1-ol + NAD+ <=> cis-3-Chloroallyl aldehyde + NADH + H+ (R05234, EC 1.1.1.1). Catalysed by alcohol dehydrogenase, propanol-preferring: MLBr02053.
- cis-3-Chloroallyl aldehyde <=> cis-3-Chloroacrylic acid. cis-3-Chloroallyl aldehyde + H2O <=> cis-3-Chloroacrylic acid + 2 H+ (R05238, EC 1.2.1.3). Catalysed by aldehyde dehydrogenase (NAD+): MLBr02639.
- cis-2-Chloro-4-carboxymethylenebut-2-en-1,4-olide <=> 2-Chloromaleylacetate. cis-2-Chloro-4-carboxymethylenebut-2-en-1,4-olide + H2O <=> 2-Chloromaleylacetate (R05511, EC 3.1.1.45). Catalysed by carboxymethylenebutenolidase: MLBr01444.
- trans-4-Carboxymethylenebut-2-en-4-olide <=> 2-Maleylacetate. trans-4-Carboxymethylenebut-2-en-4-olide + H2O <=> 2-Maleylacetate (R06838, EC 3.1.1.45). Catalysed by carboxymethylenebutenolidase: MLBr01444.
- Limonene-1,2-epoxide <=> Limonene-1,2-diol. Limonene-1,2-epoxide + H2O <=> Limonene-1,2-diol (R05784, EC 3.3.2.8). Catalysed by limonene-1,2-epoxide hydrolase: MLBr00984.
- 2,5-Dichloro-carboxymethylenebut-2-en-4-olide <=> 2,5-Dichloro-4-oxohex-2-enedioate. 2,5-Dichloro-carboxymethylenebut-2-en-4-olide + H2O <=> 2,5-Dichloro-4-oxohex-2-enedioate (R06835, EC 3.1.1.45). Catalysed by carboxymethylenebutenolidase: MLBr01444.
- 1-Hydroxymethylnaphthalene <=> 1-Naphthaldehyde. 1-Hydroxymethylnaphthalene + NAD+ <=> 1-Naphthaldehyde + NADH + H+ (R06917, EC 1.1.1.1). Catalysed by alcohol dehydrogenase, propanol-preferring: MLBr02053.
- (2-Naphthyl)methanol <=> 2-Naphthaldehyde. (2-Naphthyl)methanol + NAD+ <=> 2-Naphthaldehyde + NADH + H+ (R06927, EC 1.1.1.1). Catalysed by alcohol dehydrogenase, propanol-preferring: MLBr02053.
- 2-Phenylacetamide <=> Phenylacetic acid. 2-Phenylacetamide + H2O <=> Phenylacetic acid + Ammonia (R02540, EC 3.5.1.4). Catalysed by amidase: MLBr01596.
- Thiobenzamide <=> Thiobenzamide S-oxide. Thiobenzamide + Oxygen + NADPH + H+ <=> Thiobenzamide S-oxide + NADP+ + H2O (R07836, EC 1.14.13.-). Catalysed by monooxygenase: MLBr00065.
- Thiobenzamide S-oxide <=> Thiobenzamide S,S-dioxide. Thiobenzamide S-oxide + NADPH + H+ + Oxygen <=> Thiobenzamide S,S-dioxide + NADP+ + H2O (R07837, EC 1.14.13.-). Catalysed by monooxygenase: MLBr00065.
- Benzamide <=> Benzoate. Benzamide + H2O <=> Benzoate + Ammonia (R05590, EC 3.5.1.4). Catalysed by amidase: MLBr01596.
- 5-Fluoromuconolactone <=> 2-Maleylacetate. 5-Fluoromuconolactone + H2O <=> 2-Maleylacetate + Hydrofluoric acid (R08120, EC 3.1.1.45). Catalysed by carboxymethylenebutenolidase: MLBr01444.
- 4-Fluoromuconolactone <=> 2-Maleylacetate. 4-Fluoromuconolactone + H2O <=> 2-Maleylacetate + Hydrofluoric acid (R08121, EC 3.1.1.45). Catalysed by carboxymethylenebutenolidase: MLBr01444.
- 2,3,5-Trichlorodienelactone <=> 2,3,5-Trichloromaleylacetate. 2,3,5-Trichlorodienelactone + H2O <=> 2,3,5-Trichloromaleylacetate (R09136, EC 3.1.1.45). Catalysed by carboxymethylenebutenolidase: MLBr01444.
- 3-Chloro-2-methyldienelactone <=> 3-Chloro-2-methylmaleylacetate. 3-Chloro-2-methyldienelactone + H2O <=> 3-Chloro-2-methylmaleylacetate (R09220, EC 3.1.1.45). Catalysed by carboxymethylenebutenolidase: MLBr01444.
- 2-Chloro-5-methyl-cis-dienelactone <=> 2-Chloro-5-methylmaleylacetate. 2-Chloro-5-methyl-cis-dienelactone + H2O <=> 2-Chloro-5-methylmaleylacetate (R09222, EC 3.1.1.45). Catalysed by carboxymethylenebutenolidase: MLBr01444.
- (4S)-Limonene-1,2-epoxide <=> (1R,2R,4S)-Limonene-1,2-diol. (4S)-Limonene-1,2-epoxide + H2O <=> (1R,2R,4S)-Limonene-1,2-diol (R09387, EC 3.3.2.8). Catalysed by limonene-1,2-epoxide hydrolase: MLBr00984.
- Cholesterol <=> Cholest-4-en-3-one. Cholesterol + NAD+ <=> Cholest-4-en-3-one + NADH + H+ (R09920, EC 1.1.1.145, 5.3.3.1). Catalysed by 3beta-hydroxy-Delta5-steroid dehydrogenase / steroid Delta-isomerase: MLBr01942.

[Modules complete in this genome]
- Pentose phosphate pathway, non-oxidative phase, fructose-6P => ribose-5P (M00007)
- CAM (Crassulacean acid metabolism), dark (M00168)

[Related pathways]
- Glycolysis / Gluconeogenesis; Citrate cycle (TCA cycle); Pentose phosphate pathway; Fructose and mannose metabolism; Purine metabolism; Glycine, serine and threonine metabolism; Lysine biosynthesis; Lysine degradation; Tyrosine metabolism; Phenylalanine metabolism; Chlorocyclohexane and chlorobenzene degradation; Benzoate degradation; Fluorobenzoate degradation; Inositol phosphate metabolism; Pyruvate metabolism; Toluene degradation; Chloroalkane and chloroalkene degradation; Naphthalene degradation; Aminobenzoate degradation; Glyoxylate and dicarboxylate metabolism; Styrene degradation; Methane metabolism; Carbon fixation by Calvin cycle; Other carbon fixation pathways; Vitamin B6 metabolism; Nicotinate and nicotinamide metabolism; Limonene degradation; Pinene, camphor and geraniol degradation; Nitrogen metabolism; Sulfur metabolism; Caprolactam degradation; Steroid degradation
